anteiso-branched-chain fatty acid biosynthesis in an organism or community that the file does not name
Subsystem of Cecum.out.p_ctg.gfa.seq.fa.len.linear.fa.bin.762 (ParkinsonLab/ChickenGIT_modeling), a genome-scale metabolic model of an organism or community that the file does not name. It holds 53 reactions and 7 genes.

1. Dodecanoyl-[acyl-carrier protein]:malonyl-CoA C-acyltransferase(decarboxylating, oxoacyl- and enoyl-reducing), EC 2.3.1.85, 2.3.1.86
   H+ + NADH + (2E)-Dodecenoyl-[acp] => NAD + Dodecanoyl-ACP  (cytosol)
   Genes: sequence_2_485817_487370 or sequence_2_850500_851165 or sequence_2_856908_857672

2. dodecanoyl-[acyl-carrier-protein]:malonyl-[acyl-carrier-protein] C-acyltransferase (decarboxylating), EC 2.3.1.179, 2.3.1.41
   H+ + Dodecanoyl-ACP + Malonyl-acyl-carrierprotein- => CO2 + 3-oxotetradecanoyl-acp + ACP  (cytosol)
   Genes: sequence_2_485817_487370 or sequence_2_848265_849179 or sequence_2_850500_851165 or sequence_2_851196_852434

3. Dodecanoyl-[acyl-carrier-protein] hydrolase, EC 3.1.2.21
   H2O + Dodecanoyl-ACP => H+ + ACP + ddca  (cytosol)
   Genes: sequence_1_806231_808576

4. (3R)-3-Hydroxybutanoyl-[acyl-carrier-protein] hydro-lyase, EC 4.2.1.59, 4.2.1.58, 4.2.1.60, 4.2.1.61
   (R)-3-Hydroxybutanoyl-[acyl-carrier protein] => H2O + But-2-enoyl-[acyl-carrier protein]  (cytosol)

5. Butyryl-[acyl-carrier protein]:malonyl-CoA C-acyltransferase(decarboxylating, oxoacyl- and enoyl-reducing), EC 2.3.1.85, 2.3.1.86
   H+ + NADH + But-2-enoyl-[acyl-carrier protein] => NAD + Butyryl-ACP  (cytosol)
   Genes: sequence_2_485817_487370 or sequence_2_850500_851165 or sequence_2_856908_857672

6. butyryl-[acyl-carrier protein]:malonyl-[acyl-carrier-protein] C-acyltransferase (decarboxylating), EC 2.3.1.179, 2.3.1.41
   H+ + Butyryl-ACP + Malonyl-acyl-carrierprotein- => CO2 + 3-Oxohexanoyl-[acp] + ACP  (cytosol)
   Genes: sequence_2_485817_487370 or sequence_2_848265_849179 or sequence_2_850500_851165 or sequence_2_851196_852434

7. Butyryl-[acyl-carrier protein]:malonyl-CoA C-acyltransferase(decarboxylating, oxoacyl- and enoyl-reducing and thioester-hydrolysing), EC 1.3.1.39, 1.3.1.10
   H+ + NADPH + But-2-enoyl-[acyl-carrier protein] => NADP + Butyryl-ACP  (cytosol)
   Genes: sequence_2_856911_857660

8. 3-hydroxyacyl-[acyl-carrier-protein] dehydratase (n-C4:0), EC 4.2.1.59, 4.2.1.58, 4.2.1.60, 4.2.1.61
   (R)-3-Hydroxyacyl-[acyl-carrier protein] <=> H2O + But-2-enoyl-[acyl-carrier protein]  (cytosol)

9. (3R)-3-Hydroxybutanoyl-[acyl-carrier-protein] hydro-lyase, EC 2.3.1.85, 2.3.1.86
   D-3-Hydroxyhexanoyl-[acp] <=> H2O + (2E)-Hexenoyl-[acp]  (cytosol)
   Genes: sequence_2_485817_487370 or sequence_2_850500_851165

10. Hexanoyl-[acyl-carrier protein]:malonyl-CoA C-acyltransferase(decarboxylating, oxoacyl- and enoyl-reducing), EC 2.3.1.85, 2.3.1.86
   H+ + NADH + (2E)-Hexenoyl-[acp] => NAD + Hexanoyl-ACP  (cytosol)
   Genes: sequence_2_485817_487370 or sequence_2_850500_851165 or sequence_2_856908_857672

11. hexanoyl-[acyl-carrier protein]:malonyl-[acyl-carrier-protein] C-acyltransferase (decarboxylating), EC 2.3.1.179, 2.3.1.41
   H+ + Hexanoyl-ACP + Malonyl-acyl-carrierprotein- => CO2 + 3-oxooctanoyl-acp + ACP  (cytosol)
   Genes: sequence_2_485817_487370 or sequence_2_848265_849179 or sequence_2_850500_851165 or sequence_2_851196_852434

12. Hexanoyl-[acyl-carrier protein]:oxoacyl- and enoyl-reducing and thioester-hydrolysing), EC 2.3.1.86, 2.3.1.85
   H+ + NADPH + (2E)-Hexenoyl-[acp] => NADP + Hexanoyl-ACP  (cytosol)
   Genes: sequence_2_850500_851165 or sequence_2_856911_857660

13. (3R)-3-Hydroxypalmitoyl-[acyl-carrier-protein] hydro-lyase, EC 2.3.1.85, 2.3.1.86
   R-3-hydroxypalmitoyl-acyl-carrierprotein- <=> H2O + (2E)-Hexadecenoyl-[acp]  (cytosol)
   Genes: sequence_2_485817_487370 or sequence_2_850500_851165

14. Hexadecanoyl-[acyl-carrier protein]:malonyl-CoA C-acyltransferase(decarboxylating, oxoacyl- and enoyl-reducing), EC 2.3.1.85, 2.3.1.86
   H+ + NADH + (2E)-Hexadecenoyl-[acp] => NAD + hexadecanoyl-acp  (cytosol)
   Genes: sequence_2_485817_487370 or sequence_2_850500_851165 or sequence_2_856908_857672

15. Hexadecanoyl-[acyl-carrier protein:malonyl-CoA C-acyltransferase(decarboxylating, oxoacyl- and enoyl-reducing and thioester-hydrolysing), EC 2.3.1.86, 2.3.1.85
   H+ + NADPH + (2E)-Hexadecenoyl-[acp] => NADP + hexadecanoyl-acp  (cytosol)
   Genes: sequence_2_850500_851165 or sequence_2_856911_857660

16. trans hexadecenoyl-[acp] reductase, EC 1.3.1.9
   H+ + NADH + (2E)-Hexadecenoyl-[acp] => NAD + Palmitoyl-ACP  (cytosol)
   Genes: sequence_2_856908_857672

17. trans hexadecenoyl-[acp] reductase (NADPH, B-specific), EC 1.3.1.10, 1.3.1.104, 1.3.1.39
   H+ + NADPH + (2E)-Hexadecenoyl-[acp] <=> NADP + Palmitoyl-ACP  (cytosol)
   Genes: sequence_2_856911_857660

18. (3R)-3-Hydroxybutanoyl-[acyl-carrier-protein] hydro-lyase, EC 2.3.1.85, 2.3.1.86
   (R)-3-Hydroxydecanoyl-[acyl-carrier protein] <=> H2O + (2E)-Decenoyl-[acp]  (cytosol)
   Genes: sequence_2_485817_487370 or sequence_2_850500_851165

19. Decanoyl-[acyl-carrier protein]:malonyl-CoA C-acyltransferase(decarboxylating, oxoacyl- and enoyl-reducing), EC 2.3.1.85, 2.3.1.86
   H+ + NADH + (2E)-Decenoyl-[acp] => NAD + Decanoyl-ACP  (cytosol)
   Genes: sequence_2_485817_487370 or sequence_2_850500_851165 or sequence_2_856908_857672

20. Decanoyl-[acyl-carrier protein]:malonyl-[acyl-carrier-protein] C-acyltransferase (decarboxylating), EC 2.3.1.179, 2.3.1.41
   H+ + Decanoyl-ACP + Malonyl-acyl-carrierprotein- => CO2 + 3-oxododecanoyl-acp + ACP  (cytosol)
   Genes: sequence_2_485817_487370 or sequence_2_848265_849179 or sequence_2_850500_851165 or sequence_2_851196_852434

21. fatty-acyl-ACP hydrolase, EC 3.1.2.14
   H2O + Decanoyl-ACP => H+ + ACP + Decanoate  (cytosol)

22. Decanoyl-[acyl-carrier protein]:malonyl-CoA C-acyltransferase(decarboxylating, oxoacyl- and enoyl-reducing and thioester-hydrolysing), EC 2.3.1.86, 2.3.1.85
   H+ + NADPH + (2E)-Decenoyl-[acp] => NADP + Decanoyl-ACP  (cytosol)
   Genes: sequence_2_850500_851165 or sequence_2_856911_857660

23. (3R)-3-Hydroxybutanoyl-[acyl-carrier-protein] hydro-lyase, EC 2.3.1.85, 2.3.1.86
   (R)-3-Hydroxyoctanoyl-[acyl-carrier protein] => H2O + (2E)-Octenoyl-[acp]  (cytosol)
   Genes: sequence_2_485817_487370 or sequence_2_850500_851165

24. Octanoyl-[acyl-carrier protein]:malonyl-CoA C-acyltransferase(decarboxylating, oxoacyl- and enoyl-reducing), EC 2.3.1.85, 2.3.1.86
   H+ + NADH + (2E)-Octenoyl-[acp] => NAD + Octanoyl-ACP  (cytosol)
   Genes: sequence_2_485817_487370 or sequence_2_850500_851165 or sequence_2_856908_857672

25. Octanoyl-[acyl-carrier protein]:malonyl-[acyl-carrier-protein] C-acyltransferase (decarboxylating), EC 2.3.1.179, 2.3.1.41
   H+ + Octanoyl-ACP + Malonyl-acyl-carrierprotein- => CO2 + 3-oxodecanoyl-acp + ACP  (cytosol)
   Genes: sequence_2_485817_487370 or sequence_2_848265_849179 or sequence_2_850500_851165 or sequence_2_851196_852434

26. fatty-acyl-ACP hydrolase, EC 3.1.2.14
   H2O + Octanoyl-ACP => H+ + ACP + octanoate  (cytosol)

27. Octanoyl-[acyl-carrier protein]:malonyl-CoA C-acyltransferase(decarboxylating, oxoacyl- and enoyl-reducing and thioester-hydrolysing), EC 2.3.1.86, 2.3.1.85
   H+ + NADPH + (2E)-Octenoyl-[acp] => NADP + Octanoyl-ACP  (cytosol)
   Genes: sequence_2_850500_851165 or sequence_2_856911_857660

28. (3R)-3-Hydroxypalmitoyl-[acyl-carrier-protein] hydro-lyase, EC 2.3.1.85, 2.3.1.86
   HMA <=> H2O + (2E)-Tetradecenoyl-[acp]  (cytosol)
   Genes: sequence_2_485817_487370 or sequence_2_850500_851165

29. Tetradecanoyl-[acyl-carrier protein]:malonyl-CoA C-acyltransferase(decarboxylating, oxoacyl- and enoyl-reducing), EC 2.3.1.85, 2.3.1.86
   H+ + NADH + (2E)-Tetradecenoyl-[acp] => NAD + Myristoyl-ACP  (cytosol)
   Genes: sequence_2_485817_487370 or sequence_2_850500_851165 or sequence_2_856908_857672

30. Tetradecanoyl-[acyl-carrier protein]:malonyl-[acyl-carrier-protein] C-acyltransferase (decarboxylating), EC 2.3.1.179, 2.3.1.41
   H+ + Myristoyl-ACP + Malonyl-acyl-carrierprotein- => CO2 + 3-oxohexadecanoyl-acp + ACP  (cytosol)
   Genes: sequence_2_485817_487370 or sequence_2_848265_849179 or sequence_2_850500_851165 or sequence_2_851196_852434

31. fatty-acyl-ACP hydrolase, EC 3.1.2.14
   H2O + Myristoyl-ACP => H+ + ACP + Myristic acid  (cytosol)

32. Tetradecanoyl-[acyl-carrier protein]:malonyl-CoA C-acyltransferase(decarboxylating, oxoacyl- and enoyl-reducing and thioester-hydrolysing), EC 2.3.1.86, 2.3.1.85
   H+ + NADPH + (2E)-Tetradecenoyl-[acp] => NADP + Myristoyl-ACP  (cytosol)
   Genes: sequence_2_850500_851165 or sequence_2_856911_857660

33. Acyl-[acyl-carrier-protein]:malonyl-[acyl-carrier-protein] C-acyltransferase (decarboxylating), EC 2.3.1.179, 2.3.1.41
   H+ + Malonyl-acyl-carrierprotein- + Acetyl-ACP => CO2 + Acetoacetyl-ACP + ACP  (cytosol)
   Genes: sequence_2_485817_487370 or sequence_2_848265_849179 or sequence_2_850500_851165 or sequence_2_851196_852434

34. Dodecanoyl-[acyl-carrier protein]: malonyl-CoA C-acyltransferase(decarboxylating, oxoacyl- and enoyl-reducing and thioester-hydrolysing), EC 2.3.1.86, 2.3.1.85
   H+ + NADPH + (2E)-Dodecenoyl-[acp] => NADP + Dodecanoyl-ACP  (cytosol)
   Genes: sequence_2_850500_851165 or sequence_2_856911_857660

35. acyl-[acyl-carrier-protein]:NAD+ oxidoreductase, EC 1.3.1.9
   H+ + NADH + trans-2,3-Dehydroacyl-[acyl-carrier protein] => NAD + Acyl-[acyl-carrier protein]  (cytosol)
   Genes: sequence_2_856908_857672

36. Acyl-[acyl-carrier protein]:NADP+ oxidoreductase (A-specific), EC 1.3.1.10, 1.3.1.104, 1.3.1.39
   H+ + NADPH + trans-2,3-Dehydroacyl-[acyl-carrier protein] => NADP + Acyl-[acyl-carrier protein]  (cytosol)
   Genes: sequence_2_856911_857660

37. (3R)-3-Hydroxypalmitoyl-[acyl-carrier protein] hydro-lyase, EC 4.2.1.59, 4.2.1.58, 4.2.1.60, 4.2.1.61
   R-3-hydroxypalmitoyl-acyl-carrierprotein- <=> H2O + 2-Hexadecenoyl-[acyl-carrier protein]  (cytosol)

38. rxn07579, EC 1.3.1.9
   H+ + NADH + (2E)-Octadecenoyl-[acp] => NAD + Stearoyl-[acyl-carrier protein]  (cytosol)
   Genes: sequence_2_856908_857672

39. RXN-9548, EC 3.1.2.14
   H2O + Stearoyl-[acyl-carrier protein] => H+ + ACP + ocdca  (cytosol)

40. 3-hydroxyacyl-[acyl-carrier-protein] dehydratase (n-C12:1), EC 4.2.1.59, 4.2.1.58, 4.2.1.60, 4.2.1.61
   (R)-3-hydroxy-cis-dodec-5-enoyl-[acyl-carrier protein] => H2O + trans-3-cis-5-dodecenoyl-[acyl-carrier protein]  (cytosol)

41. enoyl-[acyl-carrier-protein] reductase (NADH) (n-C12:1), EC 1.3.1.9
   H+ + NADH + trans-3-cis-5-dodecenoyl-[acyl-carrier protein] <=> NAD + cis-dodec-5-enoyl-[acyl-carrier protein]  (cytosol)
   Genes: sequence_2_856908_857672

42. enoyl-[acyl-carrier-protein] reductase (NADPH) (n-C12:1), EC 1.3.1.39, 1.3.1.10
   H+ + NADPH + trans-3-cis-5-dodecenoyl-[acyl-carrier protein] <=> NADP + cis-dodec-5-enoyl-[acyl-carrier protein]  (cytosol)
   Genes: sequence_2_856911_857660

43. 3-hydroxyacyl-[acyl-carrier-protein] dehydratase (n-C14:1), EC 4.2.1.59, 4.2.1.58, 4.2.1.60, 4.2.1.61
   (R)-3-hydroxy-cis-myristol-7-eoyl-[acyl-carrier protein] => H2O + trans-3-cis-7-myristoleoyl-[acyl-carrier protein]  (cytosol)

44. enoyl-[acyl-carrier-protein] reductase (NADH) (n-C14:1), EC 1.3.1.9
   H+ + NADH + trans-3-cis-7-myristoleoyl-[acyl-carrier protein] <=> NAD + Tetradecenoyl-ACP  (cytosol)
   Genes: sequence_2_856908_857672

45. enoyl-[acyl-carrier-protein] reductase (NADPH) (n-C14:1), EC 1.3.1.39, 1.3.1.10
   H+ + NADPH + trans-3-cis-7-myristoleoyl-[acyl-carrier protein] <=> NADP + Tetradecenoyl-ACP  (cytosol)
   Genes: sequence_2_856911_857660

46. 3-hydroxyacyl-[acyl-carrier-protein] dehydratase (n-C16:1), EC 4.2.1.59, 4.2.1.58, 4.2.1.60, 4.2.1.61
   (R)-3-hydroxy-cis-palm-9-eoyl-[acyl-carrier protein] => H2O + trans-3-cis-9-palmitoleoyl-[acyl-carrier protein]  (cytosol)

47. enoyl-[acyl-carrier-protein] reductase (NADH) (n-C16:1), EC 1.3.1.9
   H+ + NADH + trans-3-cis-9-palmitoleoyl-[acyl-carrier protein] <=> NAD + Hexadecenoyl-ACP  (cytosol)
   Genes: sequence_2_856908_857672

48. enoyl-[acyl-carrier-protein] reductase (NADPH) (n-C16:1), EC 1.3.1.39, 1.3.1.10
   H+ + NADPH + trans-3-cis-9-palmitoleoyl-[acyl-carrier protein] <=> NADP + Hexadecenoyl-ACP  (cytosol)
   Genes: sequence_2_856911_857660

49. 3-hydroxyacyl-[acyl-carrier-protein] dehydratase (n-C18:0), EC 4.2.1.59, 4.2.1.58, 4.2.1.60, 4.2.1.61
   R-3-Hydroxyoctadecanoyl-acyl-carrierprotein- => H2O + trans-octadec-2-enoyl-[acyl-carrier protein]  (cytosol)

50. 3-hydroxyacyl-[acyl-carrier-protein] dehydratase (n-C18:1), EC 4.2.1.59, 4.2.1.58, 4.2.1.60, 4.2.1.61
   (R)-3-hydroxy-cis-vacc-11-enoyl-[acyl-carrier protein] => H2O + trans-3-cis-11-vacceoyl-[acyl-carrier protein]  (cytosol)

51. enoyl-[acyl-carrier-protein] reductase (NADH) (n-C18:1), EC 1.3.1.9
   H+ + NADH + trans-3-cis-11-vacceoyl-[acyl-carrier protein] <=> NAD + Octadecenoyl-ACP  (cytosol)
   Genes: sequence_2_856908_857672

52. enoyl-[acyl-carrier-protein] reductase (NADPH) (n-C18:1), EC 1.3.1.39, 1.3.1.10
   H+ + NADPH + trans-3-cis-11-vacceoyl-[acyl-carrier protein] <=> NADP + Octadecenoyl-ACP  (cytosol)
   Genes: sequence_2_856911_857660

53. fatty-acyl-ACP hydrolase, EC 3.1.2.14
   H2O + Octadecanoyl-ACP => H+ + ACP + ocdca  (cytosol)